Cardiolipin Biosynthesis CL(18:4(6Z,9Z,12Z,15Z)/20:4(5Z,8Z,11Z,14Z)/18:0/20:2(11Z,14Z)) (PW251763)

Organism: Homo sapiens
Category: Metabolic

Description:
Cardiolipin (CL) is an important component of the inner mitochondrial membrane where it constitutes about 20% of the total lipid composition. It is essential for the optimal function of numerous enzymes that are involved in mitochondrial energy metabolism (Wikipedia). Cardiolipin biosynthesis occurs mainly in the mitochondria, but there also exists an alternative synthesis route for CDP-diacylglycerol that takes place in the endoplasmic reticulum. This second route may supplement this pathway. All membrane-localized enzymes are coloured dark green in the image. First, dihydroxyacetone phosphate (or glycerone phosphate) from glycolysis is used by the cytosolic enzyme glycerol-3-phosphate dehydrogenase [NAD(+)] to synthesize sn-glycerol 3-phosphate. Second, the mitochondrial outer membrane enzyme glycerol-3-phosphate acyltransferase esterifies an acyl-group to the sn-1 position of sn-glycerol 3-phosphate to form 1-acyl-sn-glycerol 3-phosphate (lysophosphatidic acid or LPA). Third, the enzyme 1-acyl-sn-glycerol-3-phosphate acyltransferase converts LPA into phosphatidic acid (PA or 1,2-diacyl-sn-glycerol 3-phosphate) by esterifying an acyl-group to the sn-2 position of the glycerol backbone. PA is then transferred to the inner mitochondrial membrane to continue cardiolipin synthesis. Fourth, magnesium-dependent phosphatidate cytidylyltransferase catalyzes the conversion of PA into CDP-diacylglycerol. Fifth, CDP-diacylglycerol--glycerol-3-phosphate 3-phosphatidyltransferase synthesizes phosphatidylglycerophosphate (PGP). Sixth, phosphatidylglycerophosphatase and protein-tyrosine phosphatase dephosphorylates PGP to form phosphatidylglycerol (PG). Last, cardiolipin synthase catalyzes the synthesis of cardiolipin by transferring a phosphatidyl group from a second CDP-diacylglycerol to PG. It requires a divalent metal cation cofactor.

Reactions among these elements:
1. Dihydroxyacetone phosphate + NADH => Glycerol 3-phosphate + NAD; enzyme: Glycerol-3-phosphate dehydrogenase [NAD(+)], cytoplasmic (GPD1)
2. Stearidonoyl-CoA + Glycerol 3-phosphate => Coenzyme A + LysoPA(18:4(6Z,9Z,12Z,15Z)/0:0); enzyme: Glycerol-3-phosphate acyltransferase (GPAM)
3. LysoPA(18:4(6Z,9Z,12Z,15Z)/0:0) + Arachidonyl-CoA => Coenzyme A + PA(18:4(6Z,9Z,12Z,15Z)/20:4(5Z,8Z,11Z,14Z)); enzyme: 1-Acyl-sn-glycerol-3-phosphate acyltransferase epsilon

Proteins:
Glycerol-3-phosphate dehydrogenase [NAD(+)], cytoplasmic (GPD1, P21695); 1-Acyl-sn-glycerol-3-phosphate acyltransferase epsilon (AGPAT5, Q9NUQ2); Phosphatidate cytidylyltransferase 2 (CDS2, O95674); CDP-diacylglycerol--glycerol-3-phosphate 3-phosphatidyltransferase, mitochondrial (PGS1, Q32NB8); Phosphatidylglycerophosphatase and protein-tyrosine phosphatase 1 (PTPMT1, Q8WUK0); Cardiolipin synthase (CRLS1, Q9UJA2); Glycerol-3-phosphate acyltransferase

Genes in the diagram:
GPAM

Metabolites:
Arachidonyl-CoA; Coenzyme A; Cytidine monophosphate; Cytidine triphosphate; Dihydroxyacetone phosphate; Glycerol 3-phosphate; Hydrogen Ion; LysoPA(18:4(6Z,9Z,12Z,15Z)/0:0); NAD; NADH; PA(18:4(6Z,9Z,12Z,15Z)/20:4(5Z,8Z,11Z,14Z)); PG(16:0/16:0); Phosphate; Pyrophosphate; Stearidonoyl-CoA; Water

References:
PMID 16678169, PMID 21173190, PMID 22409430, PMID 16460752